One subsystem of EMBL GEMs Eremococcus coleocola DSM 15696, a genome-scale metabolic model of Eremococcus coleocola DSM 15696: 63 reactions and 65 genes.
The model file names no subsystems; reactions are grouped by the subsystem or pathway that their identifiers have in BiGG, VMH, KEGG or MetaCyc, so a group may be only a fragment of its pathway.

- H+ [extracellular space] + 2-Phosphoglycolate [extracellular space] <=> 2-Phosphoglycolate [cytosol] + H+ [cytosol]. 2 Phosphoglycolate transport inout via proton symport, no gene assigned.
- L Arabinitol [extracellular space] <=> L Arabinitol [cytosol]. L arabinitol transport via passive diffusion, no gene assigned.
- Phosphoenolpyruvate [cytosol] + N-Acetyl-D-glucosamine [extracellular space] => N-Acetyl-D-glucosamine 6-phosphate [cytosol] + Pyruvate [cytosol]. N-Acetyl-D-glucosamine transport via PEP:Pyr PTS, encoded by WP_028125427.1.
- ATP [cytosol] + H2O [cytosol] + L-Alanine [extracellular space] => ADP [cytosol] + L-Alanine [cytosol] + H+ [cytosol] + Phosphate [cytosol]. L-alanine transport via ABC system, encoded by WP_006418955.1 and WP_028124948.1 and WP_028124949.1 and WP_028124950.1 and WP_034907439.1.
- L-Asparagine [extracellular space] + H+ [extracellular space] <=> L-Asparagine [cytosol] + H+ [cytosol]. L asparagine reversible transport via proton symport, no gene assigned.
- ATP [cytosol] + Calcium [cytosol] + H2O [cytosol] => ADP [cytosol] + H+ [cytosol] + Phosphate [cytosol] + Calcium [extracellular space]. Calcium efflux  via ABC system (EC 3.6.3, 3.6.3.8), encoded by WP_028125440.1.
- ATP [cytosol] + Cadmium [cytosol] + H2O [cytosol] => ADP [cytosol] + H+ [cytosol] + Phosphate [cytosol] + Cadmium [extracellular space]. Cadmium transport out via ABC system (EC 3.6.3.46), encoded by WP_028125814.1.
- ATP [cytosol] + H2O [cytosol] + Choline [extracellular space] => ADP [cytosol] + Choline [cytosol] + H+ [cytosol] + Phosphate [cytosol]. Choline transport via ABC system, encoded by (WP_006418142.1 and WP_028125194.1) or (WP_028124668.1 and WP_028124669.1 and WP_028124670.1 and WP_028124671.1).
- ATP [cytosol] + H2O [cytosol] + Choline sulfate [extracellular space] => ADP [cytosol] + H+ [cytosol] + Phosphate [cytosol] + Choline sulfate [cytosol]. Choline sulfate transport in via ABC system, encoded by WP_028124668.1 and WP_028124669.1 and WP_028124670.1 and WP_028124671.1.
- ATP [cytosol] + H2O [cytosol] + Co2+ [extracellular space] => ADP [cytosol] + Co2+ [cytosol] + H+ [cytosol] + Phosphate [cytosol]. Cobalt transport via ABC system, encoded by (WP_028124675.1 and WP_028124676.1) or (WP_028125019.1 and WP_028125020.1 and WP_028125021.1).
- CoA [extracellular space] <=> CoA [cytosol]. COAt, no gene assigned.
- ATP [cytosol] + H2O [cytosol] + L-Carnitine [extracellular space] => ADP [cytosol] + L-Carnitine [cytosol] + H+ [cytosol] + Phosphate [cytosol]. L-carnitine transport via ABC system, encoded by (WP_006418142.1 and WP_028125194.1) or (WP_028124668.1 and WP_028124669.1 and WP_028124670.1 and WP_028124671.1).
- ATP [cytosol] + H2O [cytosol] + Crotonobetaine [extracellular space] => ADP [cytosol] + Crotonobetaine [cytosol] + H+ [cytosol] + Phosphate [cytosol]. Crotonobetaine transport in via ABC system, encoded by WP_028124668.1 and WP_028124669.1 and WP_028124670.1 and WP_028124671.1.
- ATP [cytosol] + Cu2+ [cytosol] + H2O [cytosol] => ADP [cytosol] + H+ [cytosol] + Phosphate [cytosol] + Cu2+ [extracellular space]. Copper export via ATPase (EC 3.6.3.4), encoded by WP_028125054.1 or WP_028125111.1.
- ATP [cytosol] + H2O [cytosol] + L-Cystathionine [extracellular space] => ADP [cytosol] + L-Cystathionine [cytosol] + H+ [cytosol] + Phosphate [cytosol]. L cystine transport via ABC system, no gene assigned.
- Dodecanoate (n-C12:0) [periplasm] + H+ [periplasm] => Dodecanoate (n-C12:0) [cytosol] + H+ [cytosol]. Dodecanoate transport via proton symport, no gene assigned.
- ATP [cytosol] + H2O [cytosol] + Cys-Gly [extracellular space] => ADP [cytosol] + Cys-Gly [cytosol] + H+ [cytosol] + Phosphate [cytosol]. Dipeptide transport via ABC system  cgly, encoded by WP_006418419.1 and WP_028124904.1 and WP_028124905.1 and WP_028124906.1.
- DTMP [extracellular space] + H+ [extracellular space] <=> DTMP [cytosol] + H+ [cytosol]. DTMP transport inout via proton symport, no gene assigned.
- ATP [cytosol] + H2O [cytosol] + Fe2+ [extracellular space] => ADP [cytosol] + Fe2+ [cytosol] + H+ [cytosol] + Phosphate [cytosol]. Iron (II) transport via ABC system, encoded by WP_028124857.1 or WP_028125272.1.
- H+ [extracellular space] + Folate [extracellular space] <=> H+ [cytosol] + Folate [cytosol]. Folate transport via proton simport, no gene assigned.
- Formate [cytosol] + H+ [extracellular space] => H+ [cytosol] + Formate [extracellular space]. Formate transport out via proton antiport, no gene assigned.
- Phosphoenolpyruvate [cytosol] + D-Fructose [extracellular space] => D-Fructose 1-phosphate [cytosol] + Pyruvate [cytosol]. D-fructose transport via PEP:Pyr PTS, encoded by WP_028125454.1 or (WP_006418248.1 and WP_028124785.1 and WP_051221181.1).
- Phosphoenolpyruvate [cytosol] + Galactitol [extracellular space] => Galactitol 1-phosphate [cytosol] + Pyruvate [cytosol]. Galactitol transport via PEP:Pyr PTS, no gene assigned.
- Phosphoenolpyruvate [cytosol] + D-Glucosamine [extracellular space] => D-Glucosamine 6-phosphate [cytosol] + Pyruvate [cytosol]. D-glucosamine transport via PEP:Pyr PTS, encoded by WP_006418248.1 and WP_028124785.1 and WP_034907966.1.
- ATP [cytosol] + H2O [cytosol] + Gamma-butyrobetaine [extracellular space] => ADP [cytosol] + Gamma-butyrobetaine [cytosol] + H+ [cytosol] + Phosphate [cytosol]. Gamma butyrobetaine transport in via ABC system, encoded by WP_028124668.1 and WP_028124669.1 and WP_028124670.1 and WP_028124671.1.
- ATP [cytosol] + H2O [cytosol] + L-Glutamine [extracellular space] => ADP [cytosol] + L-Glutamine [cytosol] + H+ [cytosol] + Phosphate [cytosol]. L-glutamine transport via ABC system (EC 3.6.3.21), encoded by WP_006419011.1 and WP_006419048.1 and WP_028124663.1 and WP_051221102.1.
- ATP [cytosol] + H2O [cytosol] + L-Glutamate [extracellular space] => ADP [cytosol] + L-Glutamate [cytosol] + H+ [cytosol] + Phosphate [cytosol]. L-glutamate transport via ABC system (EC 3.6.3.21), encoded by WP_028124663.1 and WP_034908046.1.
- ATP [cytosol] + H2O [cytosol] + Glycine betaine [extracellular space] => ADP [cytosol] + Glycine betaine [cytosol] + H+ [cytosol] + Phosphate [cytosol]. Glycine betaine transport via ABC system, encoded by (WP_006418142.1 and WP_028125194.1) or (WP_028124668.1 and WP_028124669.1 and WP_028124670.1 and WP_028124671.1).
- Glycine betaine [extracellular space] + H+ [extracellular space] <=> Glycine betaine [cytosol] + H+ [cytosol]. Glycine betaine transport via proton symport, reversible, no gene assigned.
- ATP [cytosol] + H2O [cytosol] + Glycerol 3-phosphate [extracellular space] => ADP [cytosol] + Glycerol 3-phosphate [cytosol] + H+ [cytosol] + Phosphate [cytosol]. Sn-Glycerol 3-phosphate transport via ABC system (EC 3.6.3.20), encoded by WP_028125094.1 and WP_028125095.1 and WP_028125295.1.
- H+ [periplasm] + Hexadecanoate (n-C16:0) [periplasm] => H+ [cytosol] + Hexadecanoate (n-C16:0) [cytosol]. Hexadecanoate transport via proton symport, no gene assigned.
- ATP [cytosol] + H2O [cytosol] + L-Histidine [extracellular space] => ADP [cytosol] + H+ [cytosol] + L-Histidine [cytosol] + Phosphate [cytosol]. L-histidine transport via ABC system (EC 3.6.3.21), no gene assigned.
- H+ [extracellular space] + 4-Hydroxyphenylacetate [extracellular space] <=> H+ [cytosol] + 4-Hydroxyphenylacetate [cytosol]. Ydroxyphenylacetate transport in via proton symporter, no gene assigned.
- ATP [cytosol] + H2O [cytosol] + L-Isoleucine [extracellular space] => ADP [cytosol] + H+ [cytosol] + L-Isoleucine [cytosol] + Phosphate [cytosol]. L-isoleucine transport via ABC system, encoded by WP_006418955.1 and WP_028124948.1 and WP_028124949.1 and WP_028124950.1 and WP_034907439.1.
- H+ [extracellular space] + L-Isoleucine [extracellular space] <=> H+ [cytosol] + L-Isoleucine [cytosol]. L isoleucine reversible transport via proton symport, encoded by WP_028124976.1 or WP_028125500.1 or (WP_028125444.1 and WP_034907719.1).
- ATP [cytosol] + H2O [cytosol] + L-Leucine [extracellular space] => ADP [cytosol] + H+ [cytosol] + L-Leucine [cytosol] + Phosphate [cytosol]. L-leucine transport via ABC system, encoded by WP_006418955.1 and WP_028124948.1 and WP_028124949.1 and WP_028124950.1 and WP_034907439.1.
- H+ [extracellular space] + L-Leucine [extracellular space] <=> H+ [cytosol] + L-Leucine [cytosol]. L leucine reversible transport via proton symport, encoded by WP_028124976.1 or WP_028125500.1 or (WP_028125444.1 and WP_034907719.1).
- Phosphoenolpyruvate [cytosol] + Maltose [extracellular space] => Maltose 6'-phosphate [cytosol] + Pyruvate [cytosol]. Maltose transport via PEP:Pyr PTS, no gene assigned.
- Phosphoenolpyruvate [cytosol] + D-Mannose [extracellular space] => D-Mannose 6-phosphate [cytosol] + Pyruvate [cytosol]. D-mannose transport via PEP:Pyr PTS, encoded by WP_006418248.1 and WP_028124785.1 and WP_034907759.1.
- ATP [cytosol] + H2O [cytosol] + Magnesium [extracellular space] => ADP [cytosol] + H+ [cytosol] + Magnesium [cytosol] + Phosphate [cytosol]. Magnesium transport via ABC system (EC 3.6.3.2), encoded by WP_028125621.1.
- Magnesium [extracellular space] => Magnesium [cytosol]. Magnesium transport in/out via permease (no H+), encoded by WP_028125795.1 or WP_034907339.1.
- ATP [cytosol] + H2O [cytosol] + Mn2+ [extracellular space] => ADP [cytosol] + H+ [cytosol] + Mn2+ [cytosol] + Phosphate [cytosol]. Manganese transport via ABC system (EC 3.6.3.35), encoded by WP_028125543.1 or (WP_028124997.1 and WP_034907450.1 and WP_034907452.1 and WP_034907453.1).
- Phosphoenolpyruvate [cytosol] + D-Mannitol [extracellular space] => D-Mannitol 1-phosphate [cytosol] + Pyruvate [cytosol]. Mannitol transport via PEP:Pyr PTS, encoded by WP_006418248.1 and WP_028124785.1 and WP_028125791.1.
- H+ [extracellular space] + Mn2+ [extracellular space] => H+ [cytosol] + Mn2+ [cytosol]. Manganese transport in via proton symport, encoded by WP_028125533.1.
- H+ [periplasm] + Octadecanoate (n-C18:0) [periplasm] => H+ [cytosol] + Octadecanoate (n-C18:0) [cytosol]. Octadecanoate transport via proton symport, no gene assigned.
- H+ [periplasm] + Octadecenoate (n-C18:1) [periplasm] => H+ [cytosol] + Octadecenoate (n-C18:1) [cytosol]. Octadecenoate transport via proton symport, no gene assigned.
- Phthiocerol dimycocerosate A (Mtb) [cytosol] => Phthiocerol dimycocerosate A (Mtb) [extracellular space]. Pdima translocase, no gene assigned.
- ATP [cytosol] + H2O [cytosol] + Phosphate [extracellular space] => ADP [cytosol] + H+ [cytosol] + 2 Phosphate [cytosol]. Phosphate transport via ABC system (EC 3.6.3.27), encoded by WP_028125329.1.
- ATP [cytosol] + H2O [cytosol] + L-Proline [extracellular space] => ADP [cytosol] + H+ [cytosol] + Phosphate [cytosol] + L-Proline [cytosol]. L-proline transport via ABC system, encoded by (WP_006418142.1 and WP_028125194.1) or (WP_028124668.1 and WP_028124669.1 and WP_028124670.1 and WP_028124671.1).
- ATP [cytosol] + H2O [cytosol] + D-Ribose [cytosol] => ADP [cytosol] + H+ [cytosol] + Phosphate [cytosol] + D-Ribose [extracellular space]. D ribose transport out via ABC system, no gene assigned.
- H+ [extracellular space] + Riboflavin [extracellular space] => H+ [cytosol] + Riboflavin [cytosol]. Riboflavin transport in via proton symport, encoded by WP_028125363.1.
- H+ [extracellular space] + Shikimate [extracellular space] <=> H+ [cytosol] + Shikimate [cytosol]. SKMt2, no gene assigned.
- ATP [cytosol] + H2O [cytosol] + Spermidine [extracellular space] => ADP [cytosol] + H+ [cytosol] + Phosphate [cytosol] + Spermidine [cytosol]. Spermidine transport via ABC system (EC 3.6.3.31), encoded by WP_006418111.1 and WP_006418124.1 and WP_006418127.1 and WP_028124986.1.
- Sulfur [extracellular space] <=> Sulfur [cytosol]. Sulfur diffusion, spontaneous (no gene).
- ATP [cytosol] + H2O [cytosol] + Taurine [extracellular space] => ADP [cytosol] + H+ [cytosol] + Phosphate [cytosol] + Taurine [cytosol]. Taurine transport via ABC system (EC 3.6.3.36), no gene assigned.
- H+ [extracellular space] + L-Tryptophan [extracellular space] <=> H+ [cytosol] + L-Tryptophan [cytosol]. L tryptophan reversible transport via proton symport, no gene assigned.
- H+ [periplasm] + Tetradecanoate (n-C14:0) [periplasm] => H+ [cytosol] + Tetradecanoate (n-C14:0) [cytosol]. Tetradecanoate transport via proton symport, no gene assigned.
- H+ [extracellular space] + L-Tyrosine [extracellular space] <=> H+ [cytosol] + L-Tyrosine [cytosol]. L tyrosine reversible transport via proton symport, no gene assigned.
- H+ [extracellular space] + Uracil [extracellular space] => H+ [cytosol] + Uracil [cytosol]. Uracil transport in via proton symport, encoded by WP_051221205.1.
- ATP [cytosol] + H2O [cytosol] + L-Valine [extracellular space] => ADP [cytosol] + H+ [cytosol] + Phosphate [cytosol] + L-Valine [cytosol]. L-valine transport via ABC system, encoded by WP_006418955.1 and WP_028124948.1 and WP_028124949.1 and WP_028124950.1 and WP_034907439.1.
- H+ [extracellular space] + L-Valine [extracellular space] <=> H+ [cytosol] + L-Valine [cytosol]. L valine reversible transport via proton symport, encoded by WP_028124976.1 or WP_028125500.1 or (WP_028125444.1 and WP_034907719.1).
- H+ [extracellular space] + D-Xylose [extracellular space] => H+ [cytosol] + D-Xylose [cytosol]. D-xylose transport in via proton symport, no gene assigned.
- ATP [cytosol] + H2O [cytosol] + Zinc [extracellular space] => ADP [cytosol] + H+ [cytosol] + Phosphate [cytosol] + Zinc [cytosol]. Zinc transport via ABC system (EC 3.6.3.5), encoded by WP_028125543.1 or (WP_006417746.1 and WP_028125317.1 and WP_028125542.1).

Genes: WP_028125427.1, WP_006418955.1, WP_028124948.1, WP_028124949.1, WP_028124950.1, WP_034907439.1, WP_028125440.1, WP_028125814.1, WP_006418142.1, WP_028125194.1, WP_028124668.1, WP_028124669.1, WP_028124670.1, WP_028124671.1, WP_028124675.1, WP_028124676.1, WP_028125019.1, WP_028125020.1, WP_028125021.1, WP_028125054.1, WP_028125111.1, WP_006418419.1, WP_028124904.1, WP_028124905.1, WP_028124906.1, WP_028124857.1, WP_028125272.1, WP_028125454.1, WP_006418248.1, WP_028124785.1, WP_051221181.1, WP_034907966.1, WP_006419011.1, WP_006419048.1, WP_028124663.1, WP_051221102.1, WP_034908046.1, WP_028125094.1, WP_028125095.1, WP_028125295.1, WP_028124976.1, WP_028125500.1, WP_028125444.1, WP_034907719.1, WP_034907759.1, WP_028125621.1, WP_028125795.1, WP_034907339.1, WP_028125543.1, WP_028124997.1, WP_034907450.1, WP_034907452.1, WP_034907453.1, WP_028125791.1, WP_028125533.1, WP_028125329.1, WP_028125363.1, WP_006418111.1, WP_006418124.1, WP_006418127.1, WP_028124986.1, WP_051221205.1, WP_006417746.1, WP_028125317.1, WP_028125542.1

Subsystem: Transport